Pathway: Biosynthesis of cofactors - Pantoea piersonii (part 2 of 2)
KEGG pathway kpie01240
Organism: Pantoea piersonii (Prokaryotes > Bacteria > Enterobacteria > Pantoea)
Derived from the reference map by orthology, which does not show that the pathway is active here.

Pyrimidine ribonucleotide biosynthesis, UMP => UDP/UTP,CDP/CTP (module M00052, complete in this genome)
3. UTP => CTP. ATP + UTP + Ammonia <=> ADP + Orthophosphate + CTP (R00571, EC 6.3.4.2). Catalysed by CTP synthase: pyrG (N5580_03575). Alternatively: ATP + UTP + L-Glutamine + H2O <=> ADP + Orthophosphate + CTP + L-Glutamate (R00573, EC 6.3.4.2). Catalysed by CTP synthase: pyrG.
4. CTP <=> CDP. ATP + CDP <=> ADP + CTP (R00570, EC 2.7.4.6). Catalysed by nucleoside-diphosphate kinase: ndk.

NAD biosynthesis, aspartate => quinolinate => NAD (module M00115, complete in this genome)
1. L-Aspartate => Iminoaspartate. L-Aspartate + Oxygen <=> Iminoaspartate + Hydrogen peroxide (R00481, EC 1.4.3.16). Catalysed by L-aspartate oxidase: nadB (N5580_04205).
2. Iminoaspartate => Quinolinate. Quinolinate + 2 H2O + Orthophosphate <=> Iminoaspartate + Glycerone phosphate (R04292, EC 2.5.1.72). Catalysed by quinolinate synthase: nadA (N5580_12355).
3. Quinolinate => Nicotinate D-ribonucleotide. Nicotinate D-ribonucleotide + Diphosphate + CO2 <=> Quinolinate + 5-Phospho-alpha-D-ribose 1-diphosphate (R03348, EC 2.4.2.19). Catalysed by nicotinate-nucleotide pyrophosphorylase (carboxylating): nadC (N5580_15135).
4. Nicotinate D-ribonucleotide => Deamino-NAD+. ATP + Nicotinate D-ribonucleotide <=> Diphosphate + Deamino-NAD+ (R03005, EC 2.7.7.18). Catalysed by nicotinate-nucleotide adenylyltransferase: nadD (N5580_12720).
5. Deamino-NAD+ => NAD+. ATP + Deamino-NAD+ + Ammonia <=> AMP + Diphosphate + NAD+ (R00189, EC 6.3.1.5). Catalysed by NAD+ synthase: nadE (N5580_09980).

Pantothenate biosynthesis, valine/L-aspartate => pantothenate (module M00119, complete in this genome)
1. L-Valine <=> 3-Methyl-2-oxobutanoic acid. L-Valine + 2-Oxoglutarate <=> 3-Methyl-2-oxobutanoic acid + L-Glutamate (R01214, EC 2.6.1.42). Catalysed by branched-chain amino acid aminotransferase: N5580_00435.
2. 3-Methyl-2-oxobutanoic acid => 2-Dehydropantoate. 5,10-Methylenetetrahydrofolate + 3-Methyl-2-oxobutanoic acid + H2O <=> Tetrahydrofolate + 2-Dehydropantoate (R01226, EC 2.1.2.11). Catalysed by 3-methyl-2-oxobutanoate hydroxymethyltransferase: panB (N5580_14955).
3. 2-Dehydropantoate => (R)-Pantoate. (R)-Pantoate + NADP+ <=> 2-Dehydropantoate + NADPH + H+ (R02472, EC 1.1.1.169). Catalysed by 2-dehydropantoate 2-reductase: N5580_06410, panE (N5580_13755), N5580_20680.
4. New starting compound: L-Aspartate => beta-Alanine. L-Aspartate <=> beta-Alanine + CO2 (R00489, EC 4.1.1.11). Catalysed by aspartate 1-decarboxylase: panD (N5580_14965).
5. (R)-Pantoate + beta-Alanine => Pantothenate. ATP + (R)-Pantoate + beta-Alanine <=> AMP + Diphosphate + Pantothenate (R02473, EC 6.3.2.1). Catalysed by pantoate--beta-alanine ligase: panC (N5580_14960).

Coenzyme A biosynthesis, pantothenate => CoA (module M00120, complete in this genome)
1. Pantothenate => D-4'-Phosphopantothenate. ATP + Pantothenate <=> ADP + D-4'-Phosphopantothenate (R03018, EC 2.7.1.33). Catalysed by type I pantothenate kinase: coaA (N5580_17135).
2. D-4'-Phosphopantothenate => (R)-4'-Phosphopantothenoyl-L-cysteine. CTP + D-4'-Phosphopantothenate + L-Cysteine <=> CMP + Diphosphate + (R)-4'-Phosphopantothenoyl-L-cysteine (R04231, EC 6.3.2.5). Catalysed by phosphopantothenoylcysteine decarboxylase / phosphopantothenate---cysteine ligase: coaBC (N5580_17950).
3. (R)-4'-Phosphopantothenoyl-L-cysteine => Pantetheine 4'-phosphate. (R)-4'-Phosphopantothenoyl-L-cysteine <=> Pantetheine 4'-phosphate + CO2 (R03269, EC 4.1.1.36). Catalysed by phosphopantothenoylcysteine decarboxylase / phosphopantothenate---cysteine ligase: coaBC.
4. Pantetheine 4'-phosphate => Dephospho-CoA. ATP + Pantetheine 4'-phosphate <=> Diphosphate + Dephospho-CoA (R03035, EC 2.7.7.3). Catalysed by pantetheine-phosphate adenylyltransferase: coaD (N5580_17925).
5. Dephospho-CoA => CoA. ATP + Dephospho-CoA <=> ADP + CoA (R00130, EC 2.7.1.24). Catalysed by dephospho-CoA kinase: coaE (N5580_15160).

Biotin biosynthesis, pimeloyl-ACP/CoA => biotin (module M00123, complete in this genome)
1. Pimeloyl-[acyl-carrier protein] => 8-Amino-7-oxononanoate. Pimeloyl-[acyl-carrier protein] + L-Alanine <=> 8-Amino-7-oxononanoate + Acyl-carrier protein + CO2 (R10124, EC 2.3.1.47). Catalysed by 8-amino-7-oxononanoate synthase: N5580_12240.
2. New starting compound: Pimeloyl-CoA => 8-Amino-7-oxononanoate. Pimeloyl-CoA + L-Alanine <=> 8-Amino-7-oxononanoate + CoA + CO2 (R03210, EC 2.3.1.47). Catalysed by 8-amino-7-oxononanoate synthase: N5580_12240.
3. 8-Amino-7-oxononanoate => 7,8-Diaminononanoate. S-Adenosyl-L-methionine + 8-Amino-7-oxononanoate <=> S-Adenosyl-4-methylthio-2-oxobutanoate + 7,8-Diaminononanoate (R03231, EC 2.6.1.62). Catalysed by adenosylmethionine---8-amino-7-oxononanoate aminotransferase: bioA (N5580_12250).
4. 7,8-Diaminononanoate => Dethiobiotin. ATP + 7,8-Diaminononanoate + CO2 <=> ADP + Orthophosphate + Dethiobiotin (R03182, EC 6.3.3.3). Catalysed by dethiobiotin synthetase: bioD (N5580_08960), bioD (N5580_12230).
5. Dethiobiotin => Biotin. Dethiobiotin + Sulfur donor + 2 S-Adenosyl-L-methionine + 2 e- + 2 H+ <=> Biotin + 2 L-Methionine + 2 5'-Deoxyadenosine (R01078, EC 2.8.1.6). Catalysed by biotin synthase: bioB (N5580_12245).

Molybdenum cofactor biosynthesis, GTP => molybdenum cofactor (module M00880, complete in this genome)
1. GTP => (8S)-3',8-Cyclo-7,8-dihydroguanosine 5'-triphosphate. GTP + S-Adenosyl-L-methionine + Reduced acceptor <=> (8S)-3',8-Cyclo-7,8-dihydroguanosine 5'-triphosphate + 5'-Deoxyadenosine + L-Methionine + Acceptor (R09394, EC 4.1.99.22). Catalysed by GTP 3',8-cyclase: moaA (N5580_12210).
2. (8S)-3',8-Cyclo-7,8-dihydroguanosine 5'-triphosphate => Precursor Z. (8S)-3',8-Cyclo-7,8-dihydroguanosine 5'-triphosphate + H2O <=> Precursor Z + Diphosphate (R11372, EC 4.6.1.17). Catalysed by cyclic pyranopterin monophosphate synthase: moaC (N5580_12200).
3. Precursor Z => Molybdopterin. Precursor Z + 2 Thiocarboxy-[sulfur-carrier protein] <=> Molybdopterin + 2 Sulfur-carrier protein (R09395, EC 2.8.1.12). Catalysed by molybdopterin synthase catalytic subunit: moaE (N5580_12190).
4. Molybdopterin => Adenylated molybdopterin. ATP + Molybdopterin <=> Diphosphate + Adenylated molybdopterin (R09726, EC 2.7.7.75). Catalysed by molybdopterin adenylyltransferase: moaB (N5580_12205); molybdopterin adenylyltransferase: mog (N5580_15485).
5. Adenylated molybdopterin => Molybdoenzyme molybdenum cofactor. Adenylated molybdopterin + Molybdate <=> Molybdoenzyme molybdenum cofactor + AMP + H2O (R09735, EC 2.10.1.1). Catalysed by molybdopterin molybdotransferase: moeA (N5580_11845).

Adenine ribonucleotide biosynthesis, IMP => ADP,ATP (module M00049, complete in this genome)
1. IMP => N6-(1,2-Dicarboxyethyl)-AMP. GTP + IMP + L-Aspartate <=> GDP + Orthophosphate + N6-(1,2-Dicarboxyethyl)-AMP (R01135, EC 6.3.4.4). Catalysed by adenylosuccinate synthase: N5580_01965.
2. N6-(1,2-Dicarboxyethyl)-AMP => AMP. N6-(1,2-Dicarboxyethyl)-AMP <=> Fumarate + AMP (R01083, EC 4.3.2.2). Catalysed by adenylosuccinate lyase: purB (N5580_10635).
3. AMP => ADP. ATP + AMP <=> 2 ADP (R00127, EC 2.7.4.3). Catalysed by adenylate kinase: adk (N5580_13480).
4. ADP => ATP. ATP + NDP <=> ADP + Nucleoside triphosphate (R00331, EC 2.7.4.6). Catalysed by nucleoside-diphosphate kinase: ndk.

Lipoic acid biosynthesis, plants and bacteria, octanoyl-ACP => dihydrolipoyl-E2/H (module M00881, complete in this genome)
1. Octanoyl-[acp] => [Lipoyl-carrier protein E2]-N6-octanoyl-L-lysine. Octanoyl-[acp] + Lipoyl-carrier protein E2 <=> [Lipoyl-carrier protein E2]-N6-octanoyl-L-lysine + Acyl-carrier protein (R12427, EC 2.3.1.181). Catalysed by lipoyl(octanoyl) transferase: lipB (N5580_12760).
2. [Lipoyl-carrier protein E2]-N6-octanoyl-L-lysine => Enzyme N6-(dihydrolipoyl)lysine. [Lipoyl-carrier protein E2]-N6-octanoyl-L-lysine + [Fe-S] cluster scaffold protein carrying a [4Fe-4S]2+ cluster + 2 S-Adenosyl-L-methionine + 2 Reduced [2Fe-2S] ferredoxin + 8 H+ <=> Enzyme N6-(dihydrolipoyl)lysine + [Fe-S] cluster scaffold protein + 2 Hydrogen sulfide + 4 Fe2+ + 2 L-Methionine + 2 5'-Deoxyadenosine + 2 Oxidized [2Fe-2S] ferredoxin (R12423, EC 2.8.1.8). Catalysed by lipoyl synthase: lipA (N5580_12765).
3. From the substrate of step 1: Octanoyl-[acp] => [Glycine cleavage system H]-N6-octanoyl-L-lysine. Octanoyl-[acp] + Glycine cleavage system H <=> [Glycine cleavage system H]-N6-octanoyl-L-lysine + Acyl-carrier protein (R12428, EC 2.3.1.181). Catalysed by lipoyl(octanoyl) transferase: lipB.
4. [Glycine cleavage system H]-N6-octanoyl-L-lysine => Dihydrolipoylprotein. [Glycine cleavage system H]-N6-octanoyl-L-lysine + [Fe-S] cluster scaffold protein carrying a [4Fe-4S]2+ cluster + 2 S-Adenosyl-L-methionine + 2 Reduced [2Fe-2S] ferredoxin + 8 H+ <=> Dihydrolipoylprotein + [Fe-S] cluster scaffold protein + 2 Hydrogen sulfide + 4 Fe2+ + 2 L-Methionine + 2 5'-Deoxyadenosine + 2 Oxidized [2Fe-2S] ferredoxin (R12424, EC 2.8.1.8). Catalysed by lipoyl synthase: lipA.

Glutathione biosynthesis, glutamate => glutathione (module M00118, complete in this genome)
1. L-Glutamate => gamma-L-Glutamyl-L-cysteine. ATP + L-Glutamate + L-Cysteine <=> ADP + Orthophosphate + gamma-L-Glutamyl-L-cysteine (R00894, EC 6.3.2.2). Catalysed by glutamate---cysteine ligase: gshA (N5580_03780).
2. gamma-L-Glutamyl-L-cysteine => Glutathione. ATP + gamma-L-Glutamyl-L-cysteine + Glycine <=> ADP + Orthophosphate + Glutathione (R00497, EC 6.3.2.3). Catalysed by glutathione synthase: gshB (N5580_03215).

Thiamine biosynthesis, prokaryotes, AIR (+ DXP/glycine) => TMP/TPP (module M00895, partly present)
1. Sulfur-carrier protein => Adenylyl-[sulfur-carrier protein]. Reaction R07459. No gene is listed for this step.
2. Adenylyl-[sulfur-carrier protein] => Thiocarboxy-[sulfur-carrier protein]. [Enzyme]-S-sulfanylcysteine + Adenylyl-[sulfur-carrier protein] + Reduced acceptor <=> AMP + Thiocarboxy-[sulfur-carrier protein] + [Enzyme]-cysteine + Acceptor (R07461, EC 2.8.1.4). Catalysed by tRNA uracil 4-sulfurtransferase: thiI (N5580_13765).
3. New starting compound: Glycine => Iminoglycine. Glycine + Oxygen <=> Iminoglycine + Hydrogen peroxide (R07463, EC 1.4.3.19). Catalysed by glycine oxidase: N5580_18505.
4. 1-Deoxy-D-xylulose 5-phosphate + Iminoglycine + Thiocarboxy-[sulfur-carrier protein] => 2-[(2R,5Z)-2-Carboxy-4-methylthiazol-5(2H)-ylidene]ethyl phosphate. 1-Deoxy-D-xylulose 5-phosphate + Iminoglycine + Thiocarboxy-[sulfur-carrier protein] <=> 2-[(2R,5Z)-2-Carboxy-4-methylthiazol-5(2H)-ylidene]ethyl phosphate + Sulfur-carrier protein + 2 H2O (R10247, EC 2.8.1.10). Catalysed by thiazole synthase: N5580_18515.
5. 2-[(2R,5Z)-2-Carboxy-4-methylthiazol-5(2H)-ylidene]ethyl phosphate => 2-(2-Carboxy-4-methylthiazol-5-yl)ethyl phosphate. Reaction R09977. No gene is listed for this step.
6. New starting compound: Aminoimidazole ribotide => 4-Amino-2-methyl-5-(phosphooxymethyl)pyrimidine. Aminoimidazole ribotide + S-Adenosyl-L-methionine <=> 4-Amino-2-methyl-5-(phosphooxymethyl)pyrimidine + 5'-Deoxyadenosine + L-Methionine + Formate + CO (R03472, EC 4.1.99.17). Catalysed by phosphomethylpyrimidine synthase: thiC (N5580_17035).
7. 4-Amino-2-methyl-5-(phosphooxymethyl)pyrimidine => 4-Amino-5-hydroxymethyl-2-methylpyrimidine diphosphate. ATP + 4-Amino-2-methyl-5-(phosphooxymethyl)pyrimidine <=> ADP + 4-Amino-5-hydroxymethyl-2-methylpyrimidine diphosphate (R04509, EC 2.7.4.7). Catalysed by hydroxymethylpyrimidine/phosphomethylpyrimidine kinase: thiD (N5580_05950).
8. 4-Amino-5-hydroxymethyl-2-methylpyrimidine diphosphate + 2-(2-Carboxy-4-methylthiazol-5-yl)ethyl phosphate => Thiamin monophosphate. 4-Amino-5-hydroxymethyl-2-methylpyrimidine diphosphate + 2-(2-Carboxy-4-methylthiazol-5-yl)ethyl phosphate <=> Thiamin monophosphate + Diphosphate + CO2 (R10712, EC 2.5.1.3). Catalysed by thiamine-phosphate pyrophosphorylase: thiE (N5580_17040).
9. Thiamin monophosphate => Thiamin diphosphate. ATP + Thiamin monophosphate <=> ADP + Thiamin diphosphate (R00617, EC 2.7.4.16). Catalysed by thiamine-monophosphate kinase: thiL (N5580_13795).

C1-unit interconversion, prokaryotes (module M00140, partly present)
1. Tetrahydrofolate => 5,10-Methylenetetrahydrofolate. 5,10-Methylenetetrahydrofolate + Glycine + H2O <=> Tetrahydrofolate + L-Serine (R00945, EC 2.1.2.1). Catalysed by glycine hydroxymethyltransferase: N5580_04320.
2. 5,10-Methylenetetrahydrofolate <=> 5,10-Methenyltetrahydrofolate. 5,10-Methylenetetrahydrofolate + NADP+ <=> 5,10-Methenyltetrahydrofolate + NADPH (R01220, EC 1.5.1.5). Catalysed by methylenetetrahydrofolate dehydrogenase (NADP+) / methenyltetrahydrofolate cyclohydrolase: folD (N5580_13355).
3. 5,10-Methenyltetrahydrofolate <=> 10-Formyltetrahydrofolate. 5,10-Methenyltetrahydrofolate + H2O <=> 10-Formyltetrahydrofolate + H+ (R01655, EC 3.5.4.9). Catalysed by methylenetetrahydrofolate dehydrogenase (NADP+) / methenyltetrahydrofolate cyclohydrolase: folD.
4. 10-Formyltetrahydrofolate => Tetrahydrofolate. Reaction R00943. No gene is listed for this step.

Further reactions
  1,4-Dihydroxy-2-naphthoyl-CoA => 1,4-Dihydroxy-2-naphthoate. 1,4-Dihydroxy-2-naphthoyl-CoA + H2O <=> 1,4-Dihydroxy-2-naphthoate + CoA (R07262, EC 3.1.2.28). Catalysed by 1,4-dihydroxy-2-naphthoyl-CoA hydrolase: N5580_16215.
  Demethylmenaquinol => Menaquinol. Demethylmenaquinol + S-Adenosyl-L-methionine <=> Menaquinol + S-Adenosyl-L-homocysteine (R09736, EC 2.1.1.163). Catalysed by demethylmenaquinone methyltransferase / 2-methoxy-6-polyprenyl-1,4-benzoquinol methylase: ubiE.
  Cob(II)yrinate a,c diamide => Adenosyl cobyrinate a,c diamide. 2 ATP + 2 Cob(II)yrinate a,c diamide + [Reduced NADPH---hemoprotein reductase] <=> 2 Triphosphate + 2 Adenosyl cobyrinate a,c diamide + [Oxidized NADPH---hemoprotein reductase] (R12184, EC 2.5.1.17). Catalysed by cob(I)alamin adenosyltransferase: cobO (N5580_08005).
  Coproporphyrin III => Fe-coproporphyrin III. Fe-coproporphyrin III + 2 H+ <=> Coproporphyrin III + Fe2+ (R11329, EC 4.99.1.9). Catalysed by protoporphyrin/coproporphyrin ferrochelatase: hemH.
  D-Fructose 6-phosphate => D-Mannose 6-phosphate. D-Mannose 6-phosphate <=> D-Fructose 6-phosphate (R00772, EC 5.3.1.8). Catalysed by mannose-6-phosphate isomerase: N5580_06795, manA (N5580_09455).
  D-Glucose 1-phosphate => UDP-glucose. UTP + D-Glucose 1-phosphate <=> Diphosphate + UDP-glucose (R00289, EC 2.7.7.9). Catalysed by UTP--glucose-1-phosphate uridylyltransferase: galF (N5580_06140), galU (N5580_07830).
  UDP-glucose => UDP-glucuronate. UDP-glucose + H2O + 2 NAD+ <=> UDP-glucuronate + 2 NADH + 2 H+ (R00286, EC 1.1.1.22). Catalysed by UDPglucose 6-dehydrogenase: N5580_07835.
  Thiamin monophosphate => Thiamine. Thiamin monophosphate + H2O <=> Thiamine + Orthophosphate (R02135, EC 3.1.3.1). Catalysed by alkaline phosphatase: phoA.
  (2R)-O-Phospho-3-sulfolactate => (2R)-3-Sulfolactate. (2R)-O-Phospho-3-sulfolactate + H2O <=> (2R)-3-Sulfolactate + Orthophosphate (R05789, EC 3.1.3.71). Catalysed by 2-phosphosulfolactate phosphatase: N5580_19950.
  3-Aminopropanal => beta-Alanine. 3-Aminopropanal + NAD+ + H2O <=> beta-Alanine + NADH + H+ (R00904, EC 1.2.1.3). Catalysed by aldehyde dehydrogenase (NAD+): N5580_06550.
  8-Amino-7-(carboxyamino)nonanoate => Dethiobiotin. 8-Amino-7-(carboxyamino)nonanoate + ATP <=> Dethiobiotin + ADP + Orthophosphate (R12934, EC 6.3.3.3). Catalysed by dethiobiotin synthetase: bioD.
  Chorismate => 4-Amino-4-deoxychorismate. Chorismate + L-Glutamine <=> 4-Amino-4-deoxychorismate + L-Glutamate (R01716, EC 2.6.1.85). Catalysed by para-aminobenzoate synthetase component II: N5580_01305; para-aminobenzoate synthetase component I: pabB (N5580_07600).
  4-Amino-4-deoxychorismate => 4-Aminobenzoate. 4-Amino-4-deoxychorismate <=> 4-Aminobenzoate + Pyruvate (R05553, EC 4.1.3.38). Catalysed by 4-amino-4-deoxychorismate lyase: pabC (N5580_10840).
  Phylloquinone => Phylloquinol. Phylloquinone + NADH + H+ <=> Phylloquinol + NAD+ (R03816, EC 1.6.5.2). Catalysed by NAD(P)H dehydrogenase (quinone): N5580_04925; NAD(P)H dehydrogenase (quinone): wrbA (N5580_11240); NAD(P)H dehydrogenase (quinone): N5580_03010.
  Heme => Heme O. Heme + H2O + trans,trans-Farnesyl diphosphate <=> Heme O + Diphosphate (R07411, EC 2.5.1.141). Catalysed by heme o synthase: cyoE (N5580_13735).
  GTP => 7,8-Dihydroneopterin 3'-triphosphate. GTP + H2O <=> 7,8-Dihydroneopterin 3'-triphosphate + Formate (R00424, EC 3.5.4.16). Catalysed by GTP cyclohydrolase IA: folE.
  7,8-Dihydroneopterin 3'-triphosphate => 6-Pyruvoyltetrahydropterin. 7,8-Dihydroneopterin 3'-triphosphate <=> 6-Pyruvoyltetrahydropterin + Triphosphate (R04286, EC 4.2.3.12). Catalysed by 6-pyruvoyltetrahydropterin/6-carboxytetrahydropterin synthase: queD (N5580_03595).
  4-Methyl-5-(2-phosphooxyethyl)thiazole + 4-Amino-5-hydroxymethyl-2-methylpyrimidine diphosphate => Thiamin monophosphate. 4-Amino-5-hydroxymethyl-2-methylpyrimidine diphosphate + 4-Methyl-5-(2-phosphooxyethyl)thiazole <=> Diphosphate + Thiamin monophosphate (R03223, EC 2.5.1.3). Catalysed by thiamine-phosphate pyrophosphorylase: thiE.
  Menaquinone => Menaquinol. Menaquinone + H+ + NADH <=> Menaquinol + NAD+ (R02964, EC 1.6.5.2). Catalysed by NAD(P)H dehydrogenase (quinone): N5580_04925; NAD(P)H dehydrogenase (quinone): wrbA; NAD(P)H dehydrogenase (quinone): N5580_03010.
  NAD+ => NADP+. ATP + NAD+ <=> ADP + NADP+ (R00104, EC 2.7.1.23). Catalysed by NAD+ kinase: nadK (N5580_04175).
  Dihydrofolate <=> Folate. Dihydrofolate + NAD+ <=> Folate + NADH + H+ (R02235, EC 1.5.1.3). Catalysed by dihydrofolate reductase: folA.
  Folate => Tetrahydrofolate. Tetrahydrofolate + 2 NAD+ <=> Folate + 2 NADH + 2 H+ (R00937, EC 1.5.1.3). Catalysed by dihydrofolate reductase: folA.
  Tetrahydrofolate <=> THF-L-glutamate. ATP + Tetrahydrofolate + L-Glutamate <=> ADP + Orthophosphate + THF-L-glutamate (R00942, EC 6.3.2.17). Catalysed by dihydrofolate synthase / folylpolyglutamate synthase: folC.
  Folate => Tetrahydrofolate. Tetrahydrofolate + 2 NADP+ <=> Folate + 2 NADPH + 2 H+ (R00940, EC 1.5.1.3). Catalysed by dihydrofolate reductase: folA.
  Dihydrofolate <=> Folate. Dihydrofolate + NADP+ <=> Folate + NADPH + H+ (R02236, EC 1.5.1.3). Catalysed by dihydrofolate reductase: folA.
  UDP-glucuronate <=> UDP-D-galacturonate (R01385, EC 5.1.3.6). Catalysed by UDP-glucuronate 4-epimerase: N5580_07840.
  4-Amino-5-hydroxymethyl-2-methylpyrimidine => 4-Amino-2-methyl-5-(phosphooxymethyl)pyrimidine. ATP + 4-Amino-5-hydroxymethyl-2-methylpyrimidine <=> ADP + 4-Amino-2-methyl-5-(phosphooxymethyl)pyrimidine (R03471, EC 2.7.1.49). Catalysed by hydroxymethylpyrimidine/phosphomethylpyrimidine kinase: thiD.
  5-(2-Hydroxyethyl)-4-methylthiazole => 4-Methyl-5-(2-phosphooxyethyl)thiazole. ATP + 5-(2-Hydroxyethyl)-4-methylthiazole <=> ADP + 4-Methyl-5-(2-phosphooxyethyl)thiazole (R04448, EC 2.7.1.50). Catalysed by hydroxyethylthiazole kinase: thiM (N5580_05945).
  Enzyme N6-(dihydrolipoyl)lysine <=> Enzyme N6-(lipoyl)lysine. Enzyme N6-(dihydrolipoyl)lysine + NAD+ <=> Enzyme N6-(lipoyl)lysine + NADH + H+ (R07618, EC 1.8.1.4). Catalysed by dihydrolipoyl dehydrogenase: lpdA (N5580_15090).
  Pyridoxal <=> Pyridoxal phosphate. ATP + Pyridoxal <=> ADP + Pyridoxal phosphate (R00174, EC 2.7.1.35). Catalysed by pyridoxine kinase: pdxK (N5580_07185), pdxY (N5580_09605).
  L-Methionine => S-Adenosyl-L-methionine. Orthophosphate + Diphosphate + S-Adenosyl-L-methionine <=> ATP + L-Methionine + H2O (R00177, EC 2.5.1.6). Catalysed by S-adenosylmethionine synthetase: metK (N5580_03240).
  Nicotinamide => Nicotinate. Nicotinamide + H2O <=> Nicotinate + Ammonia (R01268, EC 3.5.1.19). Catalysed by nicotinamidase/pyrazinamidase: pncA (N5580_07760).
  Nicotinate => Nicotinate D-ribonucleotide. Nicotinate D-ribonucleotide + Diphosphate + ADP + Orthophosphate <=> Nicotinate + 5-Phospho-alpha-D-ribose 1-diphosphate + ATP + H2O + H+ (R01724, EC 6.3.4.21). Catalysed by nicotinate phosphoribosyltransferase: pncB (N5580_11445).
  Cob(I)alamin => Cobamide coenzyme. ATP + Cob(I)alamin <=> Triphosphate + Cobamide coenzyme (R01492, EC 2.5.1.17). Catalysed by cob(I)alamin adenosyltransferase: cobO.
  Pyridoxine <=> Pyridoxine phosphate. ATP + Pyridoxine <=> ADP + Pyridoxine phosphate (R01909, EC 2.7.1.35). Catalysed by pyridoxine kinase: pdxK, pdxY.
  L-Cysteine => [Enzyme]-S-sulfanylcysteine. [Enzyme]-cysteine + L-Cysteine <=> [Enzyme]-S-sulfanylcysteine + L-Alanine (R07460, EC 2.8.1.7). Catalysed by cysteine desulfurase: N5580_04365.
  7,8-Dihydrobiopterin => Tetrahydrobiopterin. Tetrahydrobiopterin + NADP+ <=> 7,8-Dihydrobiopterin + NADPH + H+ (R11765, EC 1.5.1.3). Catalysed by dihydrofolate reductase: folA.
  THF-polyglutamate <=> THF-polyglutamate. ATP + THF-polyglutamate(n) + L-Glutamate <=> ADP + Orthophosphate + THF-polyglutamate(n+1) (R04241, EC 6.3.2.17). Catalysed by dihydrofolate synthase / folylpolyglutamate synthase: folC.

Other genes on the map
  N5580_16015: SCP2 domain-containing protein [K24843]

Modules complete in this genome
  Riboflavin biosynthesis, plants and bacteria, GTP => riboflavin/FMN/FAD (M00125)
  Tetrahydrofolate biosynthesis, GTP => THF (M00126)
  Adenine ribonucleotide biosynthesis, IMP => ADP,ATP (M00049)
  De novo pyrimidine biosynthesis, glutamine (+ PRPP) => UMP (M00051)
  Pyrimidine ribonucleotide biosynthesis, UMP => UDP/UTP,CDP/CTP (M00052)
  NAD biosynthesis, aspartate => quinolinate => NAD (M00115)
  Ubiquinone biosynthesis, prokaryotes, chorismate (+ polyprenyl-PP) => ubiquinol (M00117)
  Glutathione biosynthesis, glutamate => glutathione (M00118)
  Pantothenate biosynthesis, valine/L-aspartate => pantothenate (M00119)
  Coenzyme A biosynthesis, pantothenate => CoA (M00120)
  Heme biosynthesis, plants and bacteria, glutamate => heme (M00121)
  Biotin biosynthesis, pimeloyl-ACP/CoA => biotin (M00123)
  Pyridoxal phosphate biosynthesis, erythrose-4P => pyridoxal-P (M00124)
  Pimeloyl-ACP biosynthesis, BioC-BioH pathway, malonyl-ACP => pimeloyl-ACP (M00572)
  Siroheme biosynthesis, glutamyl-tRNA => siroheme (M00846)
  Lipoic acid biosynthesis, plants and bacteria, octanoyl-ACP => dihydrolipoyl-E2/H (M00881)
  Molybdenum cofactor biosynthesis, GTP => molybdenum cofactor (M00880)
  Ubiquinone biosynthesis, O2-independent, prokaryotes, chorismate (+ polyprenyl-PP) => ubiquinol (M00989)
